# Sulfur relay system - Endosymbiont of Pachyrhynchus infernalis
KEGG pathway eop04122
Organism: Endosymbiont of Pachyrhynchus infernalis (Prokaryotes > Bacteria > other Gammaproteobacteria > Nardonella)
Derived from the reference map by orthology, which does not show that the pathway is active here.
Only part of this genome's gene assignments is listed here.
Class: Genetic Information Processing > Folding, sorting and degradation

Ubiquitin and ubiquitin-like proteins (Ubls) are signalling messengers that control many cellular functions, such as cell proliferation, apoptosis, and DNA repair. It is suggested that Ub-protein modification evolved from prokaryotic sulfurtransfer systems. Molybdenum cofactor (Moco) and thiamin are sulfur-containing cofactors whose biosynthesis includes a key sulfur transfer step that uses unique sulfur carrier proteins, MoaD and ThiS. Ubiquitin, MoaD, and ThiS are all structurally related proteins whose C-termini are activated through adenylation by homologous E1-like enzymes. s2T biosynthesis may share similar chemistry with Moco and thiamin synthesis. In Saccharomyces cerevisiae, Urm1 and Uba4 function as part of a ubl protein conjugation system, though they have sequence homology to bacterial sulfur-transfer enzymes and the ability to function in sulfur transfer.

Interactions and regulation (reference wiring, genes placed by orthology):
* Key: -> activation, -| inhibition, => induced expression, =| repressed expression, --- binding, -+- dissociation, ..> indirect effect, -/- lost interaction, ... state change.
* tusE -> mnmA (binding/association)

Genes:
* mnmA (NARPIN1_01620): tRNA-uridine 2-sulfurtransferase [K00566; EC 2.8.1.13]
* tusE (NARPIN1_01550): tRNA 2-thiouridine synthesizing protein E [K11179; EC 2.8.1.-]
